Organism: Saccharomyces cerevisiae
Category: Metabolic

## Summary
The biosynthesis of cardiolipin (CL) begins in the endoplasmic reticulum. Glycerone phosphate interacts with an NADPH resulting in the release of NADP and glycerol 3-phosphate. Glycerol 3-phosphate reacts with glycerol-3-phosphate O-acyltransferase resulting in the release of 1-acyl-sn-glycerol 3-phosphate (lysophosphatidic acid or LysoPA). The resulting compound reacts with an acyl-CoA via lysophosphatidate acyltransferase, resulting in the release of a phosphatidic acid (PA or 1,2-diacyl-sn-glycerol 3-phosphate). Phosphatidic acid is transported to the mitochondrial outer membrane. Once in, it gets transported into the mitochondrial inner membrane. The phosphatidic acid reacts with cytidine triphosphate through a phosphatidate cytidyltransferase resulting in the release of a CDP-diacylglycerol (CDP-DG). The resulting compound reacts with a glycerol 3-phosphate through a CDP-diacylglycerol-glycerol-3-phosphate 3-phosphatidyltransferase resulting in the release of cytidine monophosphate and phosphatidylglycerophosphate (PGP). PGP reacts with phosphatidylglycerophosphatase GEP4 resulting in the release of phosphatidylglycerol (PG). PG reacts with a CDP-DG through a cardiolipin synthase resulting in the release of CL and cytidine monophosphate. Cardiolipin remodelling begins with the removal of an acyl chain to form 1-monolysocardiolipin (1-MLCL) via the lipase Cld1p. This is followed by the enzyme Taz1p transferring an acyl chain from a phospholipid (e.g. phosphatidylcholine) to reform cardiolipin.

## Proteins
Glycerol-3-phosphate O-acyltransferase 2 (GPT2, P36148); Glycerol-3-phosphate O-acyltransferase 1 (SCT1, P32784); acyl-CoA:lyso-phospholipid acyltransferase (ALE1, Q08548); Probable 1-acyl-sn-glycerol-3-phosphate acyltransferase (SLC1, P33333); Lipase 4 (TGL4, P36165); Lysophosphatidic acid:oleoyl-CoA acyltransferase 1 (LOA1, Q06508); Lipase 5 (TGL5, Q12043); CDP-diacylglycerol--glycerol-3-phosphate 3-phosphatidyltransferase (PGS1, P25578); Phosphatidate cytidylyltransferase, mitochondrial (TAM41, P53230); Phosphatidylglycerophosphatase GEP4, mitochondrial (GEP4, P38812); Protein UPS1, mitochondrial (UPS1, Q05776); Mitochondrial distribution and morphology protein 34 (MDM34, P53083); Phosphatidate cytidylyltransferase (CDS1, P38221); Mitochondrial distribution and morphology protein 35 (MDM35, O60200); Maintenance of mitochondrial morphology protein 1 (MMM1, P41800); Mitochondrial distribution and morphology protein 10 (MDM10, P18409); Mitochondrial distribution and morphology protein 12 (MDM12, Q92328); Cardiolipin synthase (CMP-forming) (CRD1, Q07560); lipase Cldp1 (CENPK1137D_3078, N1P9W4); transacylase Taz1p (CENPK1137D_1833, N1NWI7)

## Metabolites
(2E)-Hexadecenoyl-CoA; 1-MLCL(0:0/16:0/16:0/16:0); 1-palmitoylglycerol 3-phosphate; 2-MLCL(16:0/16:0/16:0/0:0); CDP-DG(14:1(11Z)/16:1(11Z)); CDP-DG(20:0/20:1(11Z)); CL(14:1(11Z)/16:1(11Z)/20:0/20:1(11Z)); Coenzyme A; Cytidine monophosphate; Cytidine triphosphate; Glycerol 3-phosphate; Glycerone phosphate; Hydrogen Ion; NADP; NADPH; PA(14:1(11Z)/16:1(11Z)); PG(14:1(11Z)/16:1(11Z)); PGP(14:1(11Z)/16:1(11Z)); Palmityl-CoA; Phosphate; Pyrophosphate; Water

## Reactions
1. Hydrogen Ion + Glycerone phosphate + NADPH => NADP + Glycerol 3-phosphate
2. (2E)-Hexadecenoyl-CoA + Glycerol 3-phosphate => Coenzyme A + 1-palmitoylglycerol 3-phosphate; enzyme: Glycerol-3-phosphate O-acyltransferase (GPT2, SCT1)
3. Palmityl-CoA + 1-palmitoylglycerol 3-phosphate => Coenzyme A + PA(14:1(11Z)/16:1(11Z)); enzyme: oleoyl-CoA: lysophosphatidate acyltransferase (LOA1, ALE1, TGL4, SLC1, TGL5)
4. Transport: PA(14:1(11Z)/16:1(11Z)) [Endoplasmic Reticulum] => PA(14:1(11Z)/16:1(11Z)) [Mitochondrial Outer Membrane]; transporter: ERMES COMPLEX (MMM1, MDM12, MDM10, MDM34)
5. Transport: PA(14:1(11Z)/16:1(11Z)) [Mitochondrial Outer Membrane] => PA(14:1(11Z)/16:1(11Z)) [Inner Membrane]; transporter: Ups1/Mdm35p heterodimer (UPS1, MDM35)
6. Cytidine triphosphate + Hydrogen Ion + PA(14:1(11Z)/16:1(11Z)) => CDP-DG(14:1(11Z)/16:1(11Z)) + Pyrophosphate; enzyme: Phosphatidate cytidylyltransferase (CDS1, TAM41); EC 2.7.7.41
7. CDP-DG(14:1(11Z)/16:1(11Z)) + Glycerol 3-phosphate => Cytidine monophosphate + Hydrogen Ion + PGP(14:1(11Z)/16:1(11Z)); enzyme: CDP-diacylglycerol--glycerol-3-phosphate 3-phosphatidyltransferase (PGS1); EC 2.7.8.5
8. Water + PGP(14:1(11Z)/16:1(11Z)) => PG(14:1(11Z)/16:1(11Z)) + Phosphate; enzyme: Phosphatidylglycerophosphatase GEP4, mitochondrial (GEP4); EC 3.1.3.27
9. PG(14:1(11Z)/16:1(11Z)) + CDP-DG(20:0/20:1(11Z)) => Cytidine monophosphate + CL(14:1(11Z)/16:1(11Z)/20:0/20:1(11Z)) + Hydrogen Ion; enzyme: Cardiolipin synthase (CMP-forming) (CRD1); EC 2.7.8.41
10. CL(14:1(11Z)/16:1(11Z)/20:0/20:1(11Z)) => CL(14:1(11Z)/16:1(11Z)/20:0/20:1(11Z)) (the change is not specified)
11. CL(14:1(11Z)/16:1(11Z)/20:0/20:1(11Z)) => 1-MLCL(0:0/16:0/16:0/16:0); enzyme: lipase Cldp1 (CENPK1137D_3078)
12. 1-MLCL(0:0/16:0/16:0/16:0) => 2-MLCL(16:0/16:0/16:0/0:0)
13. 2-MLCL(16:0/16:0/16:0/0:0) => 2-MLCL(16:0/16:0/16:0/0:0) (the change is not specified)
14. 2-MLCL(16:0/16:0/16:0/0:0) => CL(14:1(11Z)/16:1(11Z)/20:0/20:1(11Z)); enzyme: transacylase Taz1p (CENPK1137D_1833)

Pathway: Cardiolipin Biosynthesis CL(14:1(11Z)/16:1(11Z)/20:0/20:1(11Z)) (SMP0009274, PW010132)